AGORA2 Pseudomonas aeruginosa XMG: Valine, leucine, and isoleucine metabolism
Organism: Pseudomonas aeruginosa XMG
53 reactions and 102 genes.
Reactions are grouped by the subsystem they have in other AGORA2 strains.

reaction | equation | compartment | EC | gene rule | PMID
(S)-2-methylbutanoyl-CoA:enzyme N6-(dihydrolipoyl)lysine S-(2-methylbutanoyl)transferase | 2-methylbutanoyl-CoA(4-) + dihydrolipoamide <=> S-(2-Methylbutanoyl)-dihydrolipoamide + CoA | cytoplasm | 2.3.1.168 | W9W_RS0109800 or W9W_RS0100295 | -
3-methylbutanoyl-CoA:enzyme N6-(dihydrolipoyl)lysine | dihydrolipoamide + Isovaleryl-CoA <=> S-(2-Methylbutanoyl)-dihydrolipoamide + CoA | cytoplasm | 2.3.1.168 | W9W_RS0109800 or W9W_RS0100295 | -
LPAMMBT2 | 2-Methyl-1-hydroxybutyl-TPP + lipoamide <=> S-(2-Methylbutanoyl)-dihydrolipoamide + Thiamine diphosphate | cytoplasm | 1.2.4.4 | (W9W_RS0119060 or W9W_RS0109795) and (W9W_RS0119055 or W9W_RS0109790) | -
Branched-chain alpha-keto acid dehydrogenase, E1 component, beta subunit (EC 1.2.4.4) | 3-methyl-2-oxobutanoate + H+ + Thiamine diphosphate => 2-Methyl-1-hydroxypropyl-TPP + CO2 | cytoplasm | 1.2.4.4 | (W9W_RS0109795 or W9W_RS0119060) and (W9W_RS0109790 or W9W_RS0119055) | -
LPAMMPT | 2-Methyl-1-hydroxypropyl-TPP + lipoamide <=> S-(2-Methylpropanoyl)-dihydrolipoamide + Thiamine diphosphate | cytoplasm | 1.2.4.4 | (W9W_RS0109795 or W9W_RS0119060) and (W9W_RS0119055 or W9W_RS0109790) | -
2-methylpropanoyl-coa[c]:enzyme N6-(dihydrolipoyl)lysine | dihydrolipoamide + isobutyryl-CoA(4-) <=> S-(2-Methylpropanoyl)-dihydrolipoamide + CoA | cytoplasm | 2.3.1.168 | W9W_RS0109800 or W9W_RS0100295 | -
3 methyl 2 oxopentanoate decarboxylase | 3-methyl-2-oxopentanoate + H+ + Thiamine diphosphate => 2-Methyl-1-hydroxybutyl-TPP + CO2 | cytoplasm | 1.2.4.4 | (W9W_RS0109790 or W9W_RS0119055) and (W9W_RS0109795 or W9W_RS0119060) | -
4-methyl-2-oxopentanoate decarboxylase | 4-methyl-2-oxopentanoate + H+ + Thiamine diphosphate => 3-Methyl-1-hydroxybutyl-TPP + CO2 | cytoplasm | 1.2.4.4 | (W9W_RS0119060 or W9W_RS0109795) and (W9W_RS0109790 or W9W_RS0119055) | -
LPAMMBT | 3-Methyl-1-hydroxybutyl-TPP + lipoamide <=> S-(3-Methylbutanoyl)-dihydrolipoamide + Thiamine diphosphate | cytoplasm | 1.2.4.4 | (W9W_RS0109795 or W9W_RS0119060) and (W9W_RS0119055 or W9W_RS0109790) | -
(S)-2-Aceto-2-hydroxybutanoate pyruvate-lyase (carboxylating) | 2-Oxobutanoate + Hydroxy ethyl Thiamin diphosphate <=> (S)-2-Aceto-2-hydroxybutanoate + Thiamine diphosphate | cytoplasm | 2.2.1.6 | 1169413.3.1534_6.peg or 1169413.3.1535_7.peg | -
(S)-2-Aceto-2-hydroxybutanoate isomerase | (S)-2-Aceto-2-hydroxybutanoate <=> (R)-3-Hydroxy-3-methyl-2-oxopentanoate | cytoplasm | 1.1.1.86, 5.4.99.3 | W9W_RS0107790 or WP_003095066.1 or W9W_RS0107790 or WP_003095066.1 | -
(R)-2,3-Dihydroxy-3-methylpentanoate:NADP+ oxidoreductase | (R)-2,3-Dihydroxy-3-methylpentanoate + NADP+ <=> (R)-3-Hydroxy-3-methyl-2-oxopentanoate + H+ + NADPH | cytoplasm | 1.1.1.86 | W9W_RS0107790 or WP_003095066.1 or WP_003095066.1 or W9W_RS0107790 | -
ketol-acid reductoisomerase (2-Acetolactate) | (S)-2-Aceto-2-hydroxybutanoate + H+ + NADPH <=> (R)-2,3-Dihydroxy-3-methylpentanoate + NADP+ | cytoplasm | 1.1.1.86 | 1169413.3.1536.peg | -
Dihydroxy-acid dehydratase (2,3-dihydroxy-3-methylpentanoate) | (R)-2,3-Dihydroxy-3-methylpentanoate => 3-methyl-2-oxopentanoate + H2O | cytoplasm | 4.2.1.9 | 1169413.3.1329.peg | -
Isoleucine Transaminase | 2-Oxoglutarate + L-isoleucine <=> 3-methyl-2-oxopentanoate + L-glutamate | cytoplasm | 2.6.1.42 | 1169413.3.3050_18.peg | -
Leucine Transaminase | 2-Oxoglutarate + L-leucine <=> 4-methyl-2-oxopentanoate + L-glutamate | cytoplasm | 2.6.1.42, 2.6.1.6, 2.6.1.67 | 1169413.3.3050_18.peg | -
2-oxoisovalerate dehydrogenase (acylating; 4-methyl-2-oxopentaoate) | 4-methyl-2-oxopentanoate + CoA + NAD+ <=> CO2 + Isovaleryl-CoA + NADH | cytoplasm | 1.2.1.25 | - | -
3-Methylbutanoyl-CoA:(acceptor) 2,3-oxidoreductase | FAD + Isovaleryl-CoA <=> 3-methylbut-2-enoyl-CoA(4-) + FADH2 | cytoplasm | 1.3.8.4 | W9W_RS0101535 or WP_017002181.1 or WP_003088600.1 or W9W_RS0109770 | -
Methylcrotonyl-CoA carboxylase | 3-methylbut-2-enoyl-CoA(4-) + ATP + Bicarbonate <=> trans-3-methylglutaconyl-CoA(5-) + ADP + H+ + phosphate | cytoplasm | 6.4.1.4 | W9W_RS0101540 and unknown gene | -
(S)-3-Hydroxy-3-methylglutaryl-CoA hydro-lyase | Hydroxymethylglutaryl-CoA <=> trans-3-methylglutaconyl-CoA(5-) + H2O | cytoplasm | 4.2.1.18 | W9W_RS0101545 or W9W_RS0101545 | -
Valine Transaminase | 2-Oxoglutarate + L-valine <=> 3-methyl-2-oxobutanoate + L-glutamate | cytoplasm | 2.6.1.42, 2.6.1.6 | 1169413.3.3050_18.peg | -
3-methyl-2-oxobutanoate synthase | 3-Carboxy-3-hydroxy-4-methylpentanoate + CoA + H+ <=> 3-methyl-2-oxobutanoate + Acetyl-CoA + H2O | cytoplasm | 2.3.3.13, 4.1.3.12 | 1169413.3.3971.peg or 1169413.3.5865.peg | -
2-oxoisovalerate dehydrogenase (acylating; 3-methyl-2-oxobutanoate) | 3-methyl-2-oxobutanoate + CoA + NAD+ => CO2 + isobutyryl-CoA(4-) + NADH | cytoplasm | 1.2.1.25 | - | -
acyl-CoA dehydrogenase (Isobutiryl-CoA) | 2 isobutyryl-CoA(4-) + O2 => 2 2-Methylprop-2-enoyl-CoA + 2 H2O | cytoplasm | 1.3.8.1 | W9W_RS0113655 or W9W_RS0129590 or W9W_RS0115440 or W9W_RS0113370 or WP_003114543.1 or W9W_RS0128235 | -
2-Methylpropanoyl-coa[c]:(acceptor) 2,3-oxidoreductase | FAD + isobutyryl-CoA(4-) <=> 2-Methylprop-2-enoyl-CoA + FADH2 | cytoplasm | 1.3.8.1, 1.3.8.7, 1.3.99.12 | W9W_RS0126115 or W9W_RS0122440 or W9W_RS0115525 or W9W_RS0103990 or W9W_RS0122430 or W9W_RS0115520 or W9W_RS0126820 | -
pyruvatethiamin diphosphate acetaldehydetransferase | H+ + Pyruvate + Thiamine diphosphate => CO2 + Hydroxy ethyl Thiamin diphosphate | cytoplasm | 2.2.1.6 | ((WP_003095069.1 or W9W_RS0107785) and W9W_RS0107780) or W9W_RS0115630 or WP_003114556.1 or WP_003093568.1 | -
2-Acetolactate pyruvate-lyase (carboxylating) | (S)-2-Acetolactate + Thiamine diphosphate <=> Hydroxy ethyl Thiamin diphosphate + Pyruvate | cytoplasm | 2.2.1.6 | 1169413.3.1534_6.peg or 1169413.3.1535_7.peg | -
acetolactate synthase | H+ + 2 Pyruvate => (S)-2-Acetolactate + CO2 | cytoplasm | 2.2.1.6 | WP_003093568.1 | -
(S)-2-Acetolactate isomerase | (S)-2-Acetolactate <=> 2-Oxo-3-hydroxyisovalerate | cytoplasm | 5.4.99.3, 1.1.1.86 | 1169413.3.1536.peg | -
ketol-acid reductoisomerase (2,3-dihydroxy-3-methylbutanoate) | (R)-2,3-Dihydroxy-3-methylbutanoate + NADP+ <=> 2-Oxo-3-hydroxyisovalerate + H+ + NADPH | cytoplasm | 1.1.1.86 | 1169413.3.1536.peg | -
ketol-acid reductoisomerase (2,3-dihydroxy-3-methylbutanoate) | (R)-2,3-Dihydroxy-3-methylbutanoate + NADP+ <=> (S)-2-Acetolactate + H+ + NADPH | cytoplasm | 1.1.1.86 | 1169413.3.1536.peg | -
Lipoamide synthase | S-Acetyldihydrolipoamide + Thiamine diphosphate => Hydroxy ethyl Thiamin diphosphate + lipoamide | cytoplasm | 1.2.4.1 | W9W_RS0115630 or WP_003114556.1 | -
(S)-2-methylbutanoyl-coa[c]:acceptor 2,3-oxidoreductase | 2-methylbutanoyl-CoA(4-) + FAD <=> 2-methylcrotonoyl-CoA(4-) + FADH2 | cytoplasm | 1.3.8.1, 1.3.8.7, 1.3.99.12 | W9W_RS0126115 or W9W_RS0126820 or W9W_RS0115520 or W9W_RS0122430 or W9W_RS0122440 or W9W_RS0115525 or W9W_RS0103990 | -
3-hydroxyisobutyryl-CoA hydrolase | (S)-3-Hydroxyisobutyryl-CoA + H2O => 3-hydroxy-2-methylpropanoate + CoA + H+ | cytoplasm | 3.1.2.4 | W9W_RS0126105 or W9W_RS0126105 | -
3 hydroxyisobutyrate dehydrogenase | 3-hydroxy-2-methylpropanoate + NAD+ => 2-methyl-3-oxopropanoate + H+ + NADH | cytoplasm | 1.1.1.31 | W9W_RS0126100 or WP_010793850.1 or W9W_RS0119195 or WP_003119529.1 or WP_017002179.1 or W9W_RS0113380 or W9W_RS0129575 or W9W_RS0101000 or W9W_RS0105130 or W9W_RS0110250 or WP_003161199.1 or WP_017002219.1 or WP_003123194.1 or WP_017002564.1 or W9W_RS0120955 or W9W_RS0119195 or WP_003119529.1 or WP_010793850.1 or W9W_RS0126100 | -
methylmalonate-semialdehyde dehydrogenase | 2-methyl-3-oxopropanoate + CoA + NAD+ => CO2 + NADH + Propanoyl-CoA | cytoplasm | 1.2.1.27 | W9W_RS0126120 or W9W_RS0119200 or W9W_RS0116305 | -
3-hydroxyisobutyrate dehydrogenase | 3-hydroxy-2-methylpropanoate + NAD+ => H+ + (S)-Methylmalonate semialdehyde + NADH | cytoplasm | 1.1.1.31 | - | -
(S)-Methylmalonate semialdehyde:NAD+ oxidoreductase (CoA-propanoylating) | CoA + (S)-Methylmalonate semialdehyde + NAD+ => CO2 + NADH + Propanoyl-CoA | cytoplasm | 1.2.1.27 | - | -
(S)-2-methylbutanoyl-CoA:oxygen 2,3-oxidoreductase | 2 2-methylbutanoyl-CoA(4-) + O2 => 2 2-methylcrotonoyl-CoA(4-) + 2 H2O | cytoplasm | 1.3.8.1 | W9W_RS0113715 or W9W_RS0130410 or W9W_RS0117390 or W9W_RS0124490 or W9W_RS0101535 or WP_003114543.1 or W9W_RS0113370 or W9W_RS0128235 or W9W_RS0129590 or W9W_RS0113655 or W9W_RS0115440 | -
(2S)-alpha-Leucine 2,3-aminomutase | L-leucine <=> (3R)-beta-Leucine | cytoplasm | - | W9W_RS0128870 | -
dihydroxy-acid dehydratase (2,3-dihydroxy-3-methylbutanoate) | (R)-2,3-Dihydroxy-3-methylbutanoate => 3-methyl-2-oxobutanoate + H2O | cytoplasm | 4.2.1.9 | 1169413.3.1329.peg | -
(2R,3S)-3-methylmalate:NAD+ oxidoreductase | D-erythro-3-Methylmalate + NAD+ => 2-Oxobutanoate + CO2 + NADH | cytoplasm | - | 1169413.3.1696.peg | -
3-isopropylmalate dehydrogenase (EC 1.1.1.85) | 3-Carboxy-2-hydroxy-4-methylpentanoate + NAD+ <=> 3-Carboxy-4-methyl-2-oxopentanoate + H+ + NADH | cytoplasm | 1.1.1.85 | 1169413.3.1696.peg | -
2-Oxo-4-methyl-3-carboxypentanoate decarboxylation | 3-Carboxy-4-methyl-2-oxopentanoate + H+ => 4-methyl-2-oxopentanoate + CO2 | cytoplasm | 1.1.1.85 | - | -
3-isopropylmalate dehydratase | 3-Carboxy-2-hydroxy-4-methylpentanoate <=> 2-Isopropylmaleate + H2O | cytoplasm | 4.2.1.33 | 1169413.3.1698_16.peg or 1169413.3.1699_15.peg | -
2-isopropylmalate hydratase | 2-Isopropylmaleate + H2O <=> 3-Carboxy-3-hydroxy-4-methylpentanoate | cytoplasm | 4.2.1.33 | 1169413.3.1698_16.peg or 1169413.3.1699_15.peg | -
L-leucine:NAD+ oxidoreductase(deaminating) irreversible | H2O + L-leucine + NAD+ => 4-methyl-2-oxopentanoate + H+ + NADH + Ammonium | cytoplasm | - | W9W_RS0119050 or WP_003091859.1 | -
ile-L[c]:nad[c]+ oxidoreductase(deaminating) irreversible | H2O + L-isoleucine + NAD+ => 3-methyl-2-oxopentanoate + H+ + NADH + Ammonium | cytoplasm | - | WP_003091859.1 or W9W_RS0119050 | -
2-Methylacetyl-CoA thiolase | 2-methylacetoacetyl-CoA(4-) + CoA => Acetyl-CoA + Propanoyl-CoA | cytoplasm | 2.3.1.16 | W9W_RS0128495 or WP_003113978.1 or W9W_RS0104750 or W9W_RS0118865 or W9W_RS0113375 or W9W_RS0130040 or W9W_RS0120960 or W9W_RS0105125 or W9W_RS0107315 | -
(2R,3S)-2-methylmalyl-CoA hydro-lyase (2-methylfumaryl-CoA-forming) | L-erythro-3-Methylmalyl-CoA <=> H2O + H+ + Mesaconyl-CoA | cytoplasm | - | W9W_RS0119010 or WP_017002180.1 or WP_017002007.1 or W9W_RS0111175 or WP_003101155.1 or W9W_RS0117210 or WP_003086299.1 or WP_003087759.1 or WP_003085498.1 or WP_003119850.1 or W9W_RS0117670 or WP_003086719.1 or W9W_RS0101000 or WP_017002565.1 or W9W_RS0105130 or WP_003087972.1 or WP_003104155.1 or W9W_RS0115445 or WP_003120788.1 or WP_003091874.1 or WP_017002103.1 or W9W_RS0109040 | -
methylmalonate-semialdehyde dehydrogenase (malonic semialdehyde) | CoA + 3-oxopropanoate + NAD+ => Acetyl-CoA + CO2 + NADH | cytoplasm | 1.2.1.27 | W9W_RS0116305 or W9W_RS0126120 or W9W_RS0119200 or W9W_RS0109200 | -
3-oxoacid CoA-transferase (Succinyl-CoA: acetoacetate) | Acetoacetate + Succinyl-CoA => Acetoacetyl-CoA + Succinate | cytoplasm | 2.8.3.5 | - | -
L-Valine carboxy-lyase | H+ + L-valine <=> CO2 + Isobutylamine | cytoplasm | - | WP_003087961.1 or WP_017002034.1 or W9W_RS0115965 | -